Leptolyngbya_sp.O-77 (paromita98/RECONSTRUCTION-OF-GENOME-SCALE-METABOLIC-MODEL): (5Z)-dodecenoate biosynthesis II
Organism: an organism or community that the file does not name
57 reactions and 6 genes.

1. Dodecanoyl-[acyl-carrier protein]:malonyl-CoA C-acyltransferase(decarboxylating, oxoacyl- and enoyl-reducing) (rxn05324_c0), EC 1.3.1.9
   H+ + NADH + (2E)-Dodecenoyl-[acp] => NAD + Dodecanoyl-ACP  (cytosol)
   Genes: NZ_AP017367_1_1185287_1186063 or NZ_AP017367_1_648663_650432
   KEGG R04724; MetaNetX MNXR109080

2. dodecanoyl-[acyl-carrier-protein]:malonyl-[acyl-carrier-protein] C-acyltransferase (decarboxylating) (rxn05345_c0), EC 2.3.1.179, 2.3.1.41
   H+ + Dodecanoyl-ACP + Malonyl-acyl-carrierprotein- => CO2 + 3-oxotetradecanoyl-acp + ACP  (cytosol)
   Genes: NZ_AP017367_1_3902520_3903743 or NZ_AP017367_1_648663_650432 or NZ_AP017367_1_808403_807441
   KEGG R04726; MetaNetX MNXR109082

3. (3R)-3-Hydroxytetradecanoyl-[acyl-carrier-protein]:NADP+ oxidoreductase (rxn05342_c0), EC 1.1.1.100
   NADP + HMA <=> H+ + NADPH + 3-oxotetradecanoyl-acp  (cytosol)
   Genes: NZ_AP017367_1_3282122_3281394 or NZ_AP017367_1_648663_650432
   KEGG R04566; MetaNetX MNXR94944

4. (3R)-3-Hydroxybutanoyl-[acyl-carrier-protein] hydro-lyase (rxn05329_c0), EC 4.2.1.59, 4.2.1.58, 4.2.1.60, 4.2.1.61
   (R)-3-Hydroxybutanoyl-[acyl-carrier protein] => H2O + But-2-enoyl-[acyl-carrier protein]  (cytosol)
   Genes: NZ_AP017367_1_259765_259325
   KEGG R04428; MetaNetX MNXR94886

5. Butyryl-[acyl-carrier protein]:malonyl-CoA C-acyltransferase(decarboxylating, oxoacyl- and enoyl-reducing) (rxn05322_c0), EC 1.3.1.9
   H+ + NADH + But-2-enoyl-[acyl-carrier protein] => NAD + Butyryl-ACP  (cytosol)
   Genes: NZ_AP017367_1_1185287_1186063 or NZ_AP017367_1_648663_650432
   KEGG R04429; MetaNetX MNXR108883

6. butyryl-[acyl-carrier protein]:malonyl-[acyl-carrier-protein] C-acyltransferase (decarboxylating) (rxn05346_c0), EC 2.3.1.179, 2.3.1.41
   H+ + Butyryl-ACP + Malonyl-acyl-carrierprotein- => CO2 + 3-Oxohexanoyl-[acp] + ACP  (cytosol)
   Genes: NZ_AP017367_1_3902520_3903743 or NZ_AP017367_1_648663_650432 or NZ_AP017367_1_808403_807441
   KEGG R04952; MetaNetX MNXR109245

7. (3R)-3-Hydroxyhexanoyl-[acyl-carrier-protein]:NADP+ oxidoreductase (rxn05337_c0), EC 1.1.1.100
   NADP + D-3-Hydroxyhexanoyl-[acp] <=> H+ + NADPH + 3-Oxohexanoyl-[acp]  (cytosol)
   Genes: NZ_AP017367_1_3282122_3281394 or NZ_AP017367_1_648663_650432
   KEGG R04953; MetaNetX MNXR94952

8. 3-hydroxyacyl-[acyl-carrier-protein] dehydratase (n-C4:0) (rxn07981_c0), EC 4.2.1.59, 4.2.1.58, 4.2.1.60, 4.2.1.61
   (R)-3-Hydroxyacyl-[acyl-carrier protein] <=> H2O + But-2-enoyl-[acyl-carrier protein]  (cytosol)
   Genes: NZ_AP017367_1_259765_259325

9. (3R)-3-Hydroxybutanoyl-[acyl-carrier-protein] hydro-lyase (rxn05330_c0), EC 2.3.1.86
   D-3-Hydroxyhexanoyl-[acp] <=> H2O + (2E)-Hexenoyl-[acp]  (cytosol)
   Genes: NZ_AP017367_1_259765_259325 or NZ_AP017367_1_648663_650432
   KEGG R04954; MetaNetX MNXR94887

10. Hexanoyl-[acyl-carrier protein]:malonyl-CoA C-acyltransferase(decarboxylating, oxoacyl- and enoyl-reducing) (rxn05326_c0), EC 1.3.1.9
   H+ + NADH + (2E)-Hexenoyl-[acp] => NAD + Hexanoyl-ACP  (cytosol)
   Genes: NZ_AP017367_1_1185287_1186063 or NZ_AP017367_1_648663_650432
   KEGG R04955; MetaNetX MNXR109246

11. hexanoyl-[acyl-carrier protein]:malonyl-[acyl-carrier-protein] C-acyltransferase (decarboxylating) (rxn05350_c0), EC 2.3.1.179, 2.3.1.41
   H+ + Hexanoyl-ACP + Malonyl-acyl-carrierprotein- => CO2 + 3-oxooctanoyl-acp + ACP  (cytosol)
   Genes: NZ_AP017367_1_3902520_3903743 or NZ_AP017367_1_648663_650432 or NZ_AP017367_1_808403_807441
   KEGG R04957; MetaNetX MNXR109248

12. (3R)-3-Hydroxyoctanoyl-[acyl-carrier-protein]:NADP+ oxidoreductase (rxn05341_c0), EC 1.1.1.100
   NADP + (R)-3-Hydroxyoctanoyl-[acyl-carrier protein] <=> H+ + NADPH + 3-oxooctanoyl-acp  (cytosol)
   Genes: NZ_AP017367_1_3282122_3281394 or NZ_AP017367_1_648663_650432
   KEGG R04536; MetaNetX MNXR94953

13. (3R)-3-Hydroxypalmitoyl-[acyl-carrier-protein] hydro-lyase (rxn05332_c0), EC 2.3.1.86
   R-3-hydroxypalmitoyl-acyl-carrierprotein- <=> H2O + (2E)-Hexadecenoyl-[acp]  (cytosol)
   Genes: NZ_AP017367_1_259765_259325 or NZ_AP017367_1_648663_650432
   KEGG R04544; MetaNetX MNXR94881

14. Hexadecanoyl-[acyl-carrier protein]:malonyl-CoA C-acyltransferase(decarboxylating, oxoacyl- and enoyl-reducing) (rxn05328_c0), EC 1.3.1.9
   H+ + NADH + (2E)-Hexadecenoyl-[acp] => NAD + hexadecanoyl-acp  (cytosol)
   Genes: NZ_AP017367_1_1185287_1186063 or NZ_AP017367_1_648663_650432
   KEGG R04969; MetaNetX MNXR109258

15. trans hexadecenoyl-[acp] reductase (rxn08392_c0), EC 1.3.1.9
   H+ + NADH + (2E)-Hexadecenoyl-[acp] => NAD + Palmitoyl-ACP  (cytosol)
   Genes: NZ_AP017367_1_1185287_1186063

16. 3-oxoacyl-[acyl-carrier-protein] synthase (n-C18:0) (rxn08001_c0), EC 2.3.1.179, 2.3.1.41
   H+ + Malonyl-acyl-carrierprotein- + Palmitoyl-ACP => CO2 + ACP + 3-Oxooctadecanoyl-[acyl-carrier protein]  (cytosol)
   Genes: NZ_AP017367_1_3902520_3903743

17. 3-oxoacyl-[acyl-carrier-protein] reductase (n-C18:0) (rxn07992_c0), EC 1.1.1.100
   H+ + NADPH + 3-Oxooctadecanoyl-[acyl-carrier protein] <=> NADP + R-3-Hydroxyoctadecanoyl-acyl-carrierprotein-  (cytosol)
   Genes: NZ_AP017367_1_3282122_3281394

18. 3-hydroxyacyl-[acyl-carrier-protein] dehydratase (n-C18:0) (rxn07979_c0), EC 4.2.1.59, 4.2.1.58, 4.2.1.60, 4.2.1.61
   R-3-Hydroxyoctadecanoyl-acyl-carrierprotein- => H2O + trans-octadec-2-enoyl-[acyl-carrier protein]  (cytosol)
   Genes: NZ_AP017367_1_259765_259325
   KEGG R07764; MetaNetX MNXR94883

19. (3R)-3-Hydroxybutanoyl-[acyl-carrier-protein] hydro-lyase (rxn05334_c0), EC 2.3.1.86
   (R)-3-Hydroxyoctanoyl-[acyl-carrier protein] => H2O + (2E)-Octenoyl-[acp]  (cytosol)
   Genes: NZ_AP017367_1_259765_259325 or NZ_AP017367_1_648663_650432
   KEGG R04537; MetaNetX MNXR94888

20. Octanoyl-[acyl-carrier protein]:malonyl-CoA C-acyltransferase(decarboxylating, oxoacyl- and enoyl-reducing) (rxn05325_c0), EC 1.3.1.9
   H+ + NADH + (2E)-Octenoyl-[acp] => NAD + Octanoyl-ACP  (cytosol)
   Genes: NZ_AP017367_1_1185287_1186063 or NZ_AP017367_1_648663_650432
   KEGG R04958; MetaNetX MNXR109249

21. Octanoyl-[acyl-carrier protein]:malonyl-[acyl-carrier-protein] C-acyltransferase (decarboxylating) (rxn05343_c0), EC 2.3.1.179, 2.3.1.41
   H+ + Octanoyl-ACP + Malonyl-acyl-carrierprotein- => CO2 + 3-oxodecanoyl-acp + ACP  (cytosol)
   Genes: NZ_AP017367_1_3902520_3903743 or NZ_AP017367_1_648663_650432 or NZ_AP017367_1_808403_807441
   KEGG R04960; MetaNetX MNXR109251

22. (3R)-3-Hydroxydecanoyl-[acyl-carrier-protein]:NADP+ oxidoreductase (rxn05338_c0), EC 1.1.1.100
   H+ + NADPH + 3-oxodecanoyl-acp => NADP + (R)-3-Hydroxydecanoyl-[acyl-carrier protein]  (cytosol)
   Genes: NZ_AP017367_1_3282122_3281394 or NZ_AP017367_1_648663_650432
   KEGG R04534; MetaNetX MNXR94941

23. (3R)-3-Hydroxybutanoyl-[acyl-carrier-protein] hydro-lyase (rxn05333_c0), EC 2.3.1.86
   (R)-3-Hydroxydecanoyl-[acyl-carrier protein] <=> H2O + (2E)-Decenoyl-[acp]  (cytosol)
   Genes: NZ_AP017367_1_259765_259325 or NZ_AP017367_1_648663_650432
   KEGG R04535; MetaNetX MNXR94876

24. Decanoyl-[acyl-carrier protein]:malonyl-CoA C-acyltransferase(decarboxylating, oxoacyl- and enoyl-reducing) (rxn05327_c0), EC 1.3.1.9
   H+ + NADH + (2E)-Decenoyl-[acp] => NAD + Decanoyl-ACP  (cytosol)
   Genes: NZ_AP017367_1_1185287_1186063 or NZ_AP017367_1_648663_650432
   KEGG R04961; MetaNetX MNXR109252

25. Decanoyl-[acyl-carrier protein]:malonyl-[acyl-carrier-protein] C-acyltransferase (decarboxylating) (rxn05348_c0), EC 2.3.1.179, 2.3.1.41
   H+ + Decanoyl-ACP + Malonyl-acyl-carrierprotein- => CO2 + 3-oxododecanoyl-acp + ACP  (cytosol)
   Genes: NZ_AP017367_1_3902520_3903743 or NZ_AP017367_1_648663_650432 or NZ_AP017367_1_808403_807441
   KEGG R04963; MetaNetX MNXR109254

26. (3R)-3-Hydroxydodecanoyl-[acyl-carrier-protein]:NADP+ oxidoreductase (rxn05340_c0), EC 1.1.1.100
   NADP + D-3-Hydroxydodecanoyl-[acp] <=> H+ + NADPH + 3-oxododecanoyl-acp  (cytosol)
   Genes: NZ_AP017367_1_3282122_3281394 or NZ_AP017367_1_648663_650432
   KEGG R04964; MetaNetX MNXR94942

27. (3R)-3-Hydroxypalmitoyl-[acyl-carrier-protein] hydro-lyase (rxn05335_c0), EC 2.3.1.86
   HMA <=> H2O + (2E)-Tetradecenoyl-[acp]  (cytosol)
   Genes: NZ_AP017367_1_259765_259325 or NZ_AP017367_1_648663_650432
   KEGG R04568; MetaNetX MNXR94879

28. Tetradecanoyl-[acyl-carrier protein]:malonyl-CoA C-acyltransferase(decarboxylating, oxoacyl- and enoyl-reducing) (rxn05323_c0), EC 1.3.1.9
   H+ + NADH + (2E)-Tetradecenoyl-[acp] => NAD + Myristoyl-ACP  (cytosol)
   Genes: NZ_AP017367_1_1185287_1186063 or NZ_AP017367_1_648663_650432
   KEGG R04966; MetaNetX MNXR109255

29. Tetradecanoyl-[acyl-carrier protein]:malonyl-[acyl-carrier-protein] C-acyltransferase (decarboxylating) (rxn05344_c0), EC 2.3.1.179, 2.3.1.41
   H+ + Myristoyl-ACP + Malonyl-acyl-carrierprotein- => CO2 + 3-oxohexadecanoyl-acp + ACP  (cytosol)
   Genes: NZ_AP017367_1_3902520_3903743 or NZ_AP017367_1_648663_650432 or NZ_AP017367_1_808403_807441
   KEGG R04968; MetaNetX MNXR109257

30. (3R)-3-Hydroxypalmitoyl-[acyl-carrier-protein]:NADP+ oxidoreductase (rxn05336_c0), EC 1.1.1.100
   NADP + R-3-hydroxypalmitoyl-acyl-carrierprotein- <=> H+ + NADPH + 3-oxohexadecanoyl-acp  (cytosol)
   Genes: NZ_AP017367_1_3282122_3281394 or NZ_AP017367_1_648663_650432
   KEGG R04543; MetaNetX MNXR94946

31. (3R)-3-Hydroxybutanoyl-[acyl-carrier protein]:NADP+ oxidoreductase (rxn05339_c0), EC 1.1.1.100
   NADP + (R)-3-Hydroxybutanoyl-[acyl-carrier protein] <=> H+ + NADPH + Acetoacetyl-ACP  (cytosol)
   Genes: NZ_AP017367_1_3282122_3281394 or NZ_AP017367_1_648663_650432
   KEGG R04533; MetaNetX MNXR94951

32. acyl-[acyl-carrier-protein]:NAD+ oxidoreductase (rxn05994_c0), EC 1.3.1.9
   H+ + NADH + trans-2,3-Dehydroacyl-[acyl-carrier protein] => NAD + Acyl-[acyl-carrier protein]  (cytosol)
   Genes: NZ_AP017367_1_1185287_1186063
   KEGG R01403; MetaNetX MNXR106970

33. (3R)-3-Hydroxypalmitoyl-[acyl-carrier protein] hydro-lyase (rxn06698_c0), EC 4.2.1.59, 4.2.1.58, 4.2.1.60, 4.2.1.61
   R-3-hydroxypalmitoyl-acyl-carrierprotein- <=> H2O + 2-Hexadecenoyl-[acyl-carrier protein]  (cytosol)
   Genes: NZ_AP017367_1_259765_259325

34. rxn07579 (rxn07579_c0), EC 1.3.1.9
   H+ + NADH + (2E)-Octadecenoyl-[acp] => NAD + Stearoyl-[acyl-carrier protein]  (cytosol)
   Genes: NZ_AP017367_1_1185287_1186063
   KEGG R07765; MetaNetX MNXR111353

35. 3-oxoacyl-[acyl-carrier-protein] synthase (n-C12:1) (rxn07997_c0), EC 2.3.1.179, 2.3.1.41
   H+ + Malonyl-acyl-carrierprotein- + cis-dec-3-enoyl-[acyl-carrier protein] => CO2 + ACP + 3-oxo-cis-dodec-5-enoyl-[acyl-carrier protein]  (cytosol)
   Genes: NZ_AP017367_1_3902520_3903743

36. 3-oxoacyl-[acyl-carrier-protein] reductase (n-C12:1) (rxn07987_c0), EC 1.1.1.100
   H+ + NADPH + 3-oxo-cis-dodec-5-enoyl-[acyl-carrier protein] <=> NADP + (R)-3-hydroxy-cis-dodec-5-enoyl-[acyl-carrier protein]  (cytosol)
   Genes: NZ_AP017367_1_3282122_3281394

37. 3-hydroxyacyl-[acyl-carrier-protein] dehydratase (n-C12:1) (rxn07976_c0), EC 4.2.1.59, 4.2.1.58, 4.2.1.60, 4.2.1.61
   (R)-3-hydroxy-cis-dodec-5-enoyl-[acyl-carrier protein] => H2O + trans-3-cis-5-dodecenoyl-[acyl-carrier protein]  (cytosol)
   Genes: NZ_AP017367_1_259765_259325

38. enoyl-[acyl-carrier-protein] reductase (NADH) (n-C12:1) (rxn08386_c0), EC 1.3.1.9
   H+ + NADH + trans-3-cis-5-dodecenoyl-[acyl-carrier protein] <=> NAD + cis-dodec-5-enoyl-[acyl-carrier protein]  (cytosol)
   Genes: NZ_AP017367_1_1185287_1186063

39. 3-oxoacyl-[acyl-carrier-protein] synthase (n-C14:1) (rxn07998_c0), EC 2.3.1.179, 2.3.1.41
   H+ + Malonyl-acyl-carrierprotein- + cis-dodec-5-enoyl-[acyl-carrier protein] => CO2 + ACP + 3-oxo-cis-myristol-7-eoyl-[acyl-carrier protein]  (cytosol)
   Genes: NZ_AP017367_1_3902520_3903743

40. 3-oxoacyl-[acyl-carrier-protein] reductase (n-C14:1) (rxn07989_c0), EC 1.1.1.100
   H+ + NADPH + 3-oxo-cis-myristol-7-eoyl-[acyl-carrier protein] <=> NADP + (R)-3-hydroxy-cis-myristol-7-eoyl-[acyl-carrier protein]  (cytosol)
   Genes: NZ_AP017367_1_3282122_3281394

41. 3-hydroxyacyl-[acyl-carrier-protein] dehydratase (n-C14:1) (rxn07977_c0), EC 4.2.1.59, 4.2.1.58, 4.2.1.60, 4.2.1.61
   (R)-3-hydroxy-cis-myristol-7-eoyl-[acyl-carrier protein] => H2O + trans-3-cis-7-myristoleoyl-[acyl-carrier protein]  (cytosol)
   Genes: NZ_AP017367_1_259765_259325

42. enoyl-[acyl-carrier-protein] reductase (NADH) (n-C14:1) (rxn08390_c0), EC 1.3.1.9
   H+ + NADH + trans-3-cis-7-myristoleoyl-[acyl-carrier protein] <=> NAD + Tetradecenoyl-ACP  (cytosol)
   Genes: NZ_AP017367_1_1185287_1186063

43. 3-oxoacyl-[acyl-carrier-protein] synthase (n-C16:1) (rxn08000_c0), EC 2.3.1.179, 2.3.1.41
   H+ + Malonyl-acyl-carrierprotein- + Tetradecenoyl-ACP => CO2 + ACP + 3-oxo-cis-palm-9-eoyl-[acyl-carrier protein]  (cytosol)
   Genes: NZ_AP017367_1_3902520_3903743

44. 3-oxoacyl-[acyl-carrier-protein] reductase (n-C16:1) (rxn07991_c0), EC 1.1.1.100
   H+ + NADPH + 3-oxo-cis-palm-9-eoyl-[acyl-carrier protein] <=> NADP + (R)-3-hydroxy-cis-palm-9-eoyl-[acyl-carrier protein]  (cytosol)
   Genes: NZ_AP017367_1_3282122_3281394

45. 3-hydroxyacyl-[acyl-carrier-protein] dehydratase (n-C16:1) (rxn07978_c0), EC 4.2.1.59, 4.2.1.58, 4.2.1.60, 4.2.1.61
   (R)-3-hydroxy-cis-palm-9-eoyl-[acyl-carrier protein] => H2O + trans-3-cis-9-palmitoleoyl-[acyl-carrier protein]  (cytosol)
   Genes: NZ_AP017367_1_259765_259325

46. enoyl-[acyl-carrier-protein] reductase (NADH) (n-C16:1) (rxn08394_c0), EC 1.3.1.9
   H+ + NADH + trans-3-cis-9-palmitoleoyl-[acyl-carrier protein] <=> NAD + Hexadecenoyl-ACP  (cytosol)
   Genes: NZ_AP017367_1_1185287_1186063

47. 3-oxoacyl-[acyl-carrier-protein] synthase (n-C18:1) (rxn08002_c0), EC 2.3.1.179, 2.3.1.41
   H+ + Malonyl-acyl-carrierprotein- + Hexadecenoyl-ACP => CO2 + ACP + 3-oxo-cis-vacc-11-enoyl-[acyl-carrier protein]  (cytosol)
   Genes: NZ_AP017367_1_3902520_3903743

48. 3-oxoacyl-[acyl-carrier-protein] reductase (n-C18:1) (rxn07993_c0), EC 1.1.1.100
   H+ + NADPH + 3-oxo-cis-vacc-11-enoyl-[acyl-carrier protein] <=> NADP + (R)-3-hydroxy-cis-vacc-11-enoyl-[acyl-carrier protein]  (cytosol)
   Genes: NZ_AP017367_1_3282122_3281394

49. 3-hydroxyacyl-[acyl-carrier-protein] dehydratase (n-C18:1) (rxn07980_c0), EC 4.2.1.59, 4.2.1.58, 4.2.1.60, 4.2.1.61
   (R)-3-hydroxy-cis-vacc-11-enoyl-[acyl-carrier protein] => H2O + trans-3-cis-11-vacceoyl-[acyl-carrier protein]  (cytosol)
   Genes: NZ_AP017367_1_259765_259325

50. enoyl-[acyl-carrier-protein] reductase (NADH) (n-C18:1) (rxn08398_c0), EC 1.3.1.9
   H+ + NADH + trans-3-cis-11-vacceoyl-[acyl-carrier protein] <=> NAD + Octadecenoyl-ACP  (cytosol)
   Genes: NZ_AP017367_1_1185287_1186063

51. b-ketoacyl synthetase (Iso-C14:0) (rxn13667_c0), EC 2.3.1.179, 2.3.1.41
   12 H+ + 8 NADPH + 4 Malonyl-acyl-carrierprotein- + Iso-C6:0 ACP => 4 H2O + 4 CO2 + 8 NADP + 4 ACP + Iso-C14:0 ACP  (cytosol)
   Genes: NZ_AP017367_1_3902520_3903743

52. b-ketoacyl synthetase (Iso-C15:0) (rxn13668_c0), EC 2.3.1.179, 2.3.1.41
   12 H+ + 8 NADPH + 4 Malonyl-acyl-carrierprotein- + Iso-C7:0 ACP => 4 H2O + 4 CO2 + 8 NADP + 4 ACP + iso-C15:0 ACP  (cytosol)
   Genes: NZ_AP017367_1_3902520_3903743

53. b-ketoacyl synthetase (C15:0) (rxn13669_c0), EC 2.3.1.179, 2.3.1.41
   15 H+ + 10 NADPH + 5 Malonyl-acyl-carrierprotein- + Fatty Acid (n-C5:0 ACP) => 5 H2O + 5 CO2 + 10 NADP + 5 ACP + pentadecanoyl-ACP (n-C15:0ACP)  (cytosol)
   Genes: NZ_AP017367_1_3902520_3903743

54. b-ketoacyl synthetase (Iso-C16:0) (rxn13671_c0), EC 2.3.1.179, 2.3.1.41
   15 H+ + 10 NADPH + 5 Malonyl-acyl-carrierprotein- + Iso-C6:0 ACP => 5 H2O + 5 CO2 + 10 NADP + 5 ACP + Iso-C16:0 ACP  (cytosol)
   Genes: NZ_AP017367_1_3902520_3903743

55. b-ketoacyl synthetase (C17:0) (rxn13673_c0), EC 2.3.1.179, 2.3.1.41
   18 H+ + 12 NADPH + 6 Malonyl-acyl-carrierprotein- + Fatty Acid (n-C5:0 ACP) => 6 H2O + 6 CO2 + 12 NADP + 6 ACP + heptadecanoyl-ACP (n-C17:0ACP)  (cytosol)
   Genes: NZ_AP017367_1_3902520_3903743

56. MALONYL-ACPDECARBOX-RXN (rxn27984_c0), EC 2.3.1.179, 2.3.1.41
   H+ + Malonyl-acyl-carrierprotein- => CO2 + Acetyl-ACP  (cytosol)
   Genes: NZ_AP017367_1_3902520_3903743

57. Acyl-[acyl-carrier-protein]:malonyl-[acyl-carrier-protein] C-acyltransferase (decarboxylating) (rxn05347_c0), EC 2.3.1.179, 2.3.1.41
   H+ + Malonyl-acyl-carrierprotein- + Acetyl-ACP => CO2 + Acetoacetyl-ACP + ACP  (cytosol)
   Genes: NZ_AP017367_1_3902520_3903743 or NZ_AP017367_1_648663_650432 or NZ_AP017367_1_808403_807441
   KEGG R04355; MetaNetX MNXR100912